KBase model GCF_000018665.1: Inositol phosphate metabolism
Organism: Delftia acidovorans SPH-1
5 reactions and 4 genes.
The model file names no subsystems; reactions are grouped by the subsystem or pathway that their identifiers have in BiGG, VMH, KEGG or MetaCyc, so a group may be only a fragment of its pathway.

1. 1D-myo-Inositol 1-phosphate phosphohydrolase (rxn00881_c0), EC 3.1.3.25
   H2O + Inositol 1-phosphate => Phosphate + L-Inositol  (cytosol)
   Genes: DACI_RS11540

2. 1D-myo-Inositol 4-phosphate phosphohydrolase (rxn00882_c0), EC 3.1.3.25
   H2O + Inositol 4-phosphate => Phosphate + L-Inositol  (cytosol)
   Genes: DACI_RS11540

3. 2,4,6/3,5-Pentahydroxycyclohexanone hydro-lyase (rxn02007_c0), EC 4.2.1.44
   2-Inosose => H2O + DKDI  (cytosol)
   Genes: iolE [DACI_RS14715]

4. 3D-(3,5/4)-Trihydroxycyclohexane-1,2-dione acylhydrolase (decyclizing) (rxn12147_c0), EC 3.7.1.-, 3.7.1.22
   H2O + DKDI => H+ + 5-Deoxy glucuronic acid  (cytosol)
   Genes: iolD [DACI_RS14710]

5. 5-Deoxy-glucuranate isomerase (rxn12146_c0), EC 5.3.1.-
   5-Deoxy glucuronic acid <=> DKH  (cytosol)
   Genes: iolB [DACI_RS05000]

Genes: DACI_RS11540, iolB, iolE, iolD